One subsystem of 638_or_mb1_mdr_rdr_dp_mb2_lib_bz_fix (JorgeAEP/JorgeEspejel_MasterThesis), a genome-scale metabolic model of an organism or community that the file does not name: 3 reactions and 4 genes.
The model file names no subsystems; reactions are grouped by the subsystem or pathway that their identifiers have in BiGG, VMH, KEGG or MetaCyc, so a group may be only a fragment of its pathway.

1. Acid phosphatase (FMN), EC 3.1.3.102, 3.1.3.2
   FMN + H2O => Phosphate + Riboflavin  (cytosol)
   Genes: PIEJJB_02350 or PIEJJB_02742
   Rhea 35587, 35588; KEGG R00548; MetaNetX MNXR95393

2. GTP cyclohydrolase II
   GTP + 3 H2O => 2 5 Diamino 6 hydroxy 4 5 phosphoribosylamino pyrimidine + Formate + 2 H+ + Diphosphate  (cytosol)
   Genes: PIEJJB_00289
   MetaNetX MNXR100454

3. Diaminohydroxyphosphoribosylaminopyrimidine deaminase
   2 5 Diamino 6 hydroxy 4 5 phosphoribosylamino pyrimidine + H2O + H+ => 5-Amino-6-(5'-phosphoribosylamino)uracil + Ammonium  (cytosol)
   Genes: PIEJJB_00287
   MetaNetX MNXR97430

Subsystem: Riboflavin metabolism